Cardiolipin Biosynthesis CL(i-13:0/19:0/i-24:0/i-24:0) (SMP0245646, PW247402)

Organism: Homo sapiens
Category: Metabolite Pathway / Metabolic

Summary:
Cardiolipin (CL) is an important component of the inner mitochondrial membrane where it constitutes about 20% of the total lipid composition. It is essential for the optimal function of numerous enzymes that are involved in mitochondrial energy metabolism (Wikipedia). Cardiolipin biosynthesis occurs mainly in the mitochondria, but there also exists an alternative synthesis route for CDP-diacylglycerol that takes place in the endoplasmic reticulum. This second route may supplement this pathway. All membrane-localized enzymes are coloured dark green in the image. First, dihydroxyacetone phosphate (or glycerone phosphate) from glycolysis is used by the cytosolic enzyme glycerol-3-phosphate dehydrogenase [NAD(+)] to synthesize sn-glycerol 3-phosphate. Second, the mitochondrial outer membrane enzyme glycerol-3-phosphate acyltransferase esterifies an acyl-group to the sn-1 position of sn-glycerol 3-phosphate to form 1-acyl-sn-glycerol 3-phosphate (lysophosphatidic acid or LPA). Third, the enzyme 1-acyl-sn-glycerol-3-phosphate acyltransferase converts LPA into phosphatidic acid (PA or 1,2-diacyl-sn-glycerol 3-phosphate) by esterifying an acyl-group to the sn-2 position of the glycerol backbone. PA is then transferred to the inner mitochondrial membrane to continue cardiolipin synthesis. Fourth, magnesium-dependent phosphatidate cytidylyltransferase catalyzes the conversion of PA into CDP-diacylglycerol. Fifth, CDP-diacylglycerol--glycerol-3-phosphate 3-phosphatidyltransferase synthesizes phosphatidylglycerophosphate (PGP). Sixth, phosphatidylglycerophosphatase and protein-tyrosine phosphatase dephosphorylates PGP to form phosphatidylglycerol (PG). Last, cardiolipin synthase catalyzes the synthesis of cardiolipin by transferring a phosphatidyl group from a second CDP-diacylglycerol to PG. It requires a divalent metal cation cofactor.

Reactions among these elements:
1. Dihydroxyacetone phosphate + NADH => Glycerol 3-phosphate + NAD; catalyst: Glycerol-3-phosphate dehydrogenase [NAD(+)], cytoplasmic (GPD1)
2. Isotridecanoyl-CoA + Glycerol 3-phosphate => Coenzyme A + LysoPA(i-13:0/0:0); catalyst: Glycerol-3-phosphate acyltransferase (GPAM)

Proteins:
Glycerol-3-phosphate dehydrogenase [NAD(+)], cytoplasmic (GPD1, P21695); 1-Acyl-sn-glycerol-3-phosphate acyltransferase epsilon (AGPAT5, Q9NUQ2); Phosphatidate cytidylyltransferase 2 (CDS2, O95674); CDP-diacylglycerol--glycerol-3-phosphate 3-phosphatidyltransferase, mitochondrial (PGS1, Q32NB8); Phosphatidylglycerophosphatase and protein-tyrosine phosphatase 1 (PTPMT1, Q8WUK0); Cardiolipin synthase (CRLS1, Q9UJA2); Glycerol-3-phosphate acyltransferase

Genes in the diagram:
GPAM

Metabolites:
CDP-DG(i-24:0/i-24:0); Coenzyme A; Cytidine monophosphate; Cytidine triphosphate; Dihydroxyacetone phosphate; Glycerol 3-phosphate; Hydrogen Ion; Isotridecanoyl-CoA; LysoPA(i-13:0/0:0); NAD; NADH; Nonadecanoyl-CoA; PG(16:0/16:0); Phosphate; Pyrophosphate; Water

References:
PMID 16678169, PMID 21173190, PMID 22409430, PMID 18238778, PMID 16460752, PMID 24549054, PMID 7772607, PMID 14702039, PMID 17974005